SRR9275498.asm1 (Gibbons-Lab/2021_microbiome_course_data): Alternate Carbon Metabolism
Organism: an organism or community that the file does not name
104 reactions and 77 genes.
The model file names no subsystems; reactions are grouped by the subsystem or pathway that their identifiers have in BiGG, VMH, KEGG or MetaCyc, so a group may be only a fragment of its pathway.

1. S-Propane-1,2-diol facilitated transport
   (S)-Propane-1,2-diol [extracellular space] <-> (S)-Propane-1,2-diol [cytosol]
   Genes: k141_48_159

2. Lacaldehyde reductase (S-propane-1,2-diol forming), EC 1.1.1.77
   H+ + L-Lactaldehyde + NADH <-> (S)-Propane-1,2-diol + NAD+  (cytosol)
   Genes: k141_66_42 or k141_73_283 or k141_77_149

3. 2-dehydro-3-deoxy-D-arabinonate Aldolase
   2-dehydro-3-deoxy-D-arabinonate <-> Glycolaldehyde + Pyruvate  (cytosol)
   Genes: k141_42_25

4. 2-dehydro-D-gluconate reductase (NADH)
   2-Dehydro-D-gluconate + H+ + NADH -> D-Gluconate + NAD+  (cytosol)
   Genes: k141_73_92

5. 5-keto-D-gluconate 5-reductase
   D-Gluconate + NAD+ <-> 5-Dehydro-D-gluconate + H+ + NADH  (cytosol)
   Genes: k141_74_31

6. 5-dehydro-D-gluconate reductase, EC 1.1.1.69
   5-Dehydro-D-gluconate + H+ + NADPH -> D-Gluconate + NADP+  (cytosol)
   Genes: k141_74_31

7. Gluconokinase, EC 2.7.1.12
   ATP + D-Gluconate -> 6-Phospho-D-gluconate + ADP + H+  (cytosol)
   Genes: k141_38_6 or k141_48_16

8. Phosphogluconate phosphatase
   6-Phospho-D-gluconate + H2O -> D-Gluconate + Phosphate  (cytosol)
   Genes: k141_71_41

9. L-idonate 5-dehydrogenase, EC 1.1.1.264, 1.1.1.366
   5-Dehydro-D-gluconate + H+ + NADH <-> L-Idonate + NAD+  (cytosol)

10. 2-dehydro-D-gluconate reductase (NADPH), EC 1.1.1.215
   2-Dehydro-D-gluconate + H+ + NADPH -> D-Gluconate + NADP+  (cytosol)
   Genes: k141_73_92

11. N-Acetylneuraminate lyase, EC 4.1.3.3
   N-Acetylneuraminate -> N-Acetyl-D-mannosamine + Pyruvate  (cytosol)
   Genes: k141_42_25

12. N-acetyl-D-mannosamine kinase, EC 2.7.1.60
   N-Acetyl-D-mannosamine + ATP -> N-Acetyl-D-mannosamine 6-phosphate + ADP + H+  (cytosol)
   Genes: k141_73_237 or k141_73_266

13. N-acetylmannosamine 6-phosphate epimerase, EC 5.1.3.9
   N-Acetyl-D-mannosamine 6-phosphate <-> N-Acetyl-D-glucosamine 6-phosphate  (cytosol)

14. N-acetylglucosamine-6-phosphate deacetylase, EC 3.5.1.25
   N-Acetyl-D-glucosamine 6-phosphate + H2O -> Acetate + D-Glucosamine 6-phosphate  (cytosol)
   Genes: k141_0_95 or k141_45_6

15. Glucosamine-6-phosphate deaminase, EC 3.5.99.6
   D-Glucosamine 6-phosphate + H2O -> D-Fructose 6-phosphate + Ammonium  (cytosol)
   Genes: k141_0_96

16. D-fructose 6-phosphate phosphatase
   D-Fructose 6-phosphate + H2O -> D-Fructose + Phosphate  (cytosol)
   Genes: k141_50_184 or k141_77_66

17. Hexokinase (D-fructose:ATP), EC 2.7.1.1, 2.7.1.4
   ATP + D-Fructose -> ADP + D-Fructose 6-phosphate + H+  (cytosol)
   Genes: k141_0_100 or k141_0_9 or k141_0_98 or k141_73_264

18. Mannose-6-phosphate isomerase, EC 5.3.1.8
   D-Mannose 6-phosphate <-> D-Fructose 6-phosphate  (cytosol)
   Genes: k141_50_182 or k141_50_39

19. Sorbitol-6-phosphate dehydrogenase, EC 1.1.1.140
   NAD+ + D-Sorbitol 6-phosphate <-> D-Fructose 6-phosphate + H+ + NADH  (cytosol)

20. Xylose isomerase, EC 5.3.1.5
   D-Glucose <-> D-Fructose  (cytosol)
   Genes: k141_73_252

21. Adenosine hydrolase, EC 3.2.2.1, 3.2.2.7, 3.2.2.8
   Adenosine + H2O -> Adenine + D-Ribose  (cytosol)
   Genes: k141_48_53 or k141_73_30

22. Ribokinase, EC 2.7.1.15
   ATP + D-Ribose -> ADP + H+ + Alpha-D-Ribose 5-phosphate  (cytosol)
   Genes: k141_0_9

23. Phosphopentomutase, EC 5.4.2.2, 5.4.2.7
   Alpha-D-Ribose 1-phosphate <-> Alpha-D-Ribose 5-phosphate  (cytosol)
   Genes: k141_28_1 or k141_42_19

24. Ribose 5-phosphate phosphatase
   H2O + Alpha-D-Ribose 5-phosphate -> Phosphate + D-Ribose  (cytosol)
   Genes: k141_50_184 or k141_77_66

25. Alcohol dehydrogenase (methanol), EC 1.1.1.244
   Methanol + NAD+ <-> Formaldehyde + H+ + NADH  (cytosol)
   Genes: k141_66_42 or k141_73_283

26. Alcohol dehydrogenase (butanol), EC 1.1.1.-
   Butanol + NAD+ <-> Butanal + H+ + NADH  (cytosol)
   Genes: k141_66_46 or k141_73_283

27. Aldehyde dehydrogenase (butanal, NAD)
   Butanal + H2O + NAD+ -> Butyrate (n-C4:0) + 2 H+ + NADH  (cytosol)
   Genes: k141_77_149

28. Aldehyde dehydrogenase (phenylacetaldehyde, NAD), EC 1.2.1.39, 1.2.1.5
   H2O + NAD+ + Phenylacetaldehyde <-> 2 H+ + NADH + Phenylacetic acid  (cytosol)
   Genes: k141_77_149

29. L-arabinose isomerase, EC 5.3.1.4, 5.3.1.5
   L-Arabinose <-> L-Ribulose  (cytosol)
   Genes: k141_48_14

30. L-ribulokinase (L-ribulose), EC 2.7.1.16
   ATP + L-Ribulose -> ADP + H+ + L-Ribulose 5-phosphate  (cytosol)
   Genes: k141_0_140 or k141_48_16

31. L-ribulose-phosphate 4-epimerase, EC 5.1.3.4
   L-Ribulose 5-phosphate <-> D-Xylulose 5-phosphate  (cytosol)
   Genes: k141_48_15 or k141_53_87

32. L-ascorbate 6-phosphate lactonase, EC 3.1.1.-
   L-ascorbate-6-phosphate + H2O -> 3-keto-L-gulonate-6-phosphate + H+  (cytosol)

33. 3-keto-L-gulonate 6-phosphate decarboxylase, EC 4.1.1.85
   3-keto-L-gulonate-6-phosphate + H+ -> CO2 + L-Xylulose 5-phosphate  (cytosol)

34. L-xylulose 5-phosphate 3-epimerase, EC 5.-.-.-, 5.1.3.22
   L-Xylulose 5-phosphate -> L-Ribulose 5-phosphate  (cytosol)

35. 6-phospho-beta-glucosidase
   6-Phospho-beta-D-glucosyl-(1,4)-D-glucose + H2O -> D-Glucose 6-phosphate + D-Glucose  (cytosol)

36. Phosphoglucomutase, EC 5.4.2.2, 5.4.2.5, 5.4.2.8
   D-Glucose 1-phosphate <-> D-Glucose 6-phosphate  (cytosol)
   Genes: k141_28_1 or k141_42_19 or k141_71_41

37. 3,5-cyclic-nucleotide phosphodiesterase
   Cyclic diguanosine monophosphate + H2O -> 5-Phosphoguanylyl(3->5)guanosine + H+  (cytosol)
   Genes: k141_73_126

38. Cytidine hydrolase, EC 3.2.2.3, 3.2.2.8
   Cytidine + H2O -> Cytosine + D-Ribose  (cytosol)
   Genes: k141_73_30

39. Diacetylchitobiose-6-phosphate hydrolase
   Diacetylchitobiose-6-phosphate + H2O -> N-Acetyl-D-glucosamine 6-phosphate + N-Acetyl-D-glucosamine  (cytosol)

40. 2,5-diketo-D-gluconate reductase
   2,5-diketo-D-gluconate + H+ + NADPH -> 2-Dehydro-L-gulonate + NADP+  (cytosol)
   Genes: k141_0_141 or k141_68_5 or k141_73_257

41. 2-dehydro-L-gulonate reductase (NADH)
   2-Dehydro-L-gulonate + H+ + NADH -> L-Idonate + NAD+  (cytosol)
   Genes: k141_73_92

42. 2-dehydro-L-gulonate reductase (NADPH)
   2-Dehydro-L-gulonate + H+ + NADPH -> L-Idonate + NADP+  (cytosol)
   Genes: k141_73_92

43. 2,5-diketo-D-gluconate reductase (NADH)
   2,5-diketo-D-gluconate + H+ + NADH -> 5-Dehydro-D-gluconate + NAD+  (cytosol)
   Genes: k141_73_92

44. 2,5-diketo-D-gluconate reductase (NADPH), EC 1.1.1.215
   2,5-diketo-D-gluconate + H+ + NADPH -> 5-Dehydro-D-gluconate + NADP+  (cytosol)
   Genes: k141_73_92

45. Deoxyribokinase, EC 2.7.1.15
   ATP + Deoxyribose -> 2-Deoxy-D-ribose 5-phosphate + ADP + H+  (cytosol)
   Genes: k141_0_9

46. Deoxyribose-phosphate aldolase, EC 4.1.2.4
   2-Deoxy-D-ribose 5-phosphate -> Acetaldehyde + Glyceraldehyde 3-phosphate  (cytosol)

47. Aldehyde dehydrogenase (acetaldehyde, NAD), EC 1.2.1.3, 1.2.1.5
   Acetaldehyde + H2O + NAD+ -> Acetate + 2 H+ + NADH  (cytosol)
   Genes: k141_77_149

48. Aldehyde dehydrogenase (acetaldehyde, NADP), EC 1.2.1.-, 1.2.1.4, 1.2.1.5
   Acetaldehyde + H2O + NADP+ -> Acetate + 2 H+ + NADPH  (cytosol)
   Genes: k141_77_149

49. Glyceraldehyde-3-phosphate phosphatase
   Glyceraldehyde 3-phosphate + H2O -> D-Glyceraldehyde + Phosphate  (cytosol)
   Genes: k141_77_66

50. Alcohol dehydrogenase (glycerol), EC 1.1.1.21, 1.1.1.72
   D-Glyceraldehyde + H+ + NADH <-> Glycerol + NAD+  (cytosol)
   Genes: k141_66_42 or k141_66_46 or k141_73_283 or k141_77_114

51. Glycerol kinase, EC 2.7.1.30
   ATP + Glycerol -> ADP + Glycerol 3-phosphate + H+  (cytosol)
   Genes: k141_0_140

52. Glycerol-3-phosphate dehydrogenase (NADP), EC 1.1.1.94
   Glycerol 3-phosphate + NADP+ <-> Dihydroxyacetone phosphate + H+ + NADPH  (cytosol)
   Genes: k141_48_90

53. Alkaline phosphatase, EC 3.1.3.1, 3.1.3.2
   Dihydroxyacetone phosphate + H2O -> Dihydroxyacetone + Phosphate  (cytosol)
   Genes: k141_73_151

54. Dihydroxyacetone phosphotransferase, EC 2.7.1.121
   Dihydroxyacetone + Phosphoenolpyruvate -> Dihydroxyacetone phosphate + Pyruvate  (cytosol)
   Genes: k141_48_160 or (k141_48_160 and k141_48_161)

55. L-fuculose 1-phosphate aldolase, EC 4.1.2.17
   L-Fuculose 1-phosphate <-> Dihydroxyacetone phosphate + L-Lactaldehyde  (cytosol)
   Genes: k141_48_15

56. Lactaldehyde dehydrogenase, EC 1.2.1.22
   H2O + L-Lactaldehyde + NAD+ -> 2 H+ + L-Lactate + NADH  (cytosol)
   Genes: k141_77_149

57. D-fructose 1-phosphate phosphatase
   D-Fructose 1-phosphate + H2O -> D-Fructose + Phosphate  (cytosol)
   Genes: k141_50_184 or k141_77_66

58. Beta-fructofuranosidase, EC 3.2.1.26
   H2O + Sucrose 6-phosphate -> D-Fructose + D-Glucose 6-phosphate  (cytosol)
   Genes: k141_73_27

59. A-galactosidase (melibiose), EC 3.2.1.22
   H2O + Melibiose -> D-Galactose + D-Glucose  (cytosol)
   Genes: k141_45_47

60. Galactokinase, EC 2.7.1.6
   ATP + D-Galactose <-> ADP + Alpha-D-Galactose 1-phosphate + H+  (cytosol)
   Genes: k141_14_29

61. UDPglucose--hexose-1-phosphate uridylyltransferase, EC 2.7.7.12
   Alpha-D-Galactose 1-phosphate + UDPglucose <-> D-Glucose 1-phosphate + UDPgalactose  (cytosol)
   Genes: k141_14_28

62. Maltodextrin phosphorylase (maltopentaose), EC 2.4.1.1
   Maltopentaose + Phosphate <-> D-Glucose 1-phosphate + Maltotetraose  (cytosol)
   Genes: k141_12_35

63. Maltodextrin phosphorylase (maltohexaose), EC 2.4.1.1
   Maltohexaose + Phosphate <-> D-Glucose 1-phosphate + Maltopentaose  (cytosol)
   Genes: k141_12_35

64. Maltodextrin phosphorylase (maltoheptaose), EC 2.4.1.1
   Maltoheptaose + Phosphate <-> D-Glucose 1-phosphate + Maltohexaose  (cytosol)
   Genes: k141_12_35

65. Amylomaltase (maltohexaose), EC 2.4.1.25
   Maltose + Maltohexaose -> D-Glucose + Maltoheptaose  (cytosol)
   Genes: k141_66_34 or k141_71_25

66. Maltodextrin glucosidase (maltoheptaose), EC 3.2.1.20
   H2O + Maltoheptaose -> D-Glucose + Maltohexaose  (cytosol)
   Genes: k141_31_62 or k141_45_62

67. Maltodextrin glucosidase (maltohexaose), EC 3.2.1.20
   H2O + Maltohexaose -> D-Glucose + Maltopentaose  (cytosol)
   Genes: k141_31_62 or k141_45_62

68. Amylomaltase (maltopentaose), EC 2.4.1.25
   Maltose + Maltopentaose -> D-Glucose + Maltohexaose  (cytosol)
   Genes: k141_66_34 or k141_71_25

69. Maltodextrin glucosidase (maltopentaose), EC 3.2.1.20, 3.2.1.74
   H2O + Maltopentaose -> D-Glucose + Maltotetraose  (cytosol)
   Genes: k141_31_62 or k141_45_62

70. Amylomaltase (maltotetraose), EC 2.4.1.25
   Maltose + Maltotetraose -> D-Glucose + Maltopentaose  (cytosol)
   Genes: k141_66_34 or k141_71_25

71. Maltodextrin glucosidase (maltotetraose)
   H2O + Maltotetraose -> D-Glucose + Maltotriose  (cytosol)
   Genes: k141_31_62 or k141_45_62

72. Amylomaltase (maltotriose), EC 2.4.1.25
   Maltose + Maltotriose -> D-Glucose + Maltotetraose  (cytosol)
   Genes: k141_66_34 or k141_71_25

73. Maltodextrin glucosidase (maltotriose), EC 3.2.1.20
   H2O + Maltotriose -> D-Glucose + Maltose  (cytosol)
   Genes: k141_31_62 or k141_45_62 or k141_73_71

74. Maltose trehalose isomerase, EC 5.4.99.16
   Trehalose <-> Maltose  (cytosol)
   Genes: k141_45_60 or k141_45_62

75. UDPglucose 4-epimerase, EC 5.1.3.2
   UDPglucose <-> UDPgalactose  (cytosol)
   Genes: k141_14_2 or k141_24_3 or k141_28_14 or k141_73_285

76. Gamma-glutamyl-gamma-aminobutyric acid hydrolase, EC 3.5.1.94
   Gamma-glutamyl-gamma aminobutyric acid + H2O -> 4-Aminobutanoate + L-Glutamate  (cytosol)
   Genes: k141_48_13

77. Gamma glutamyl putrescine synthase, EC 6.3.1.11
   ATP + L-Glutamate + Putrescine -> ADP + Gamma-glutamyl-putrescine + H+ + Phosphate  (cytosol)
   Genes: k141_0_131

78. Gamma glutamyl putrescine oxidase
   Gamma-glutamyl-putrescine + H2O + O2 -> Gamma-glutamyl-gamma-butyraldehyde + Hydrogen peroxide + Ammonium  (cytosol)

79. Galactitol-1-phosphate dehydrogenase, EC 1.1.1.251
   Galactitol 1-phosphate + NAD+ <-> H+ + NADH + D-Tagatose 6-phosphate  (cytosol)
   Genes: k141_66_38 or k141_77_114

80. 3-hydroxyadipyl-CoA dehydrogenase (NAD+), EC 1.1.1.157, 1.1.1.35
   (3S)-3-Hydroxyadipyl-CoA + NAD+ <-> H+ + NADH + 3-Oxoadipyl-CoA  (cytosol)
   Genes: k141_73_70

81. Hydroxypyruvate reductase (NADH), EC 1.1.1.26, 1.1.1.29, 1.1.1.81
   H+ + Hydroxypyruvate + NADH -> (R)-Glycerate + NAD+  (cytosol)
   Genes: k141_0_120 or k141_0_125 or k141_66_31 or k141_73_92

82. Hydroxypyruvate reductase (NADPH), EC 1.1.1.79, 1.1.1.81
   H+ + Hydroxypyruvate + NADPH -> (R)-Glycerate + NADP+  (cytosol)
   Genes: k141_0_120 or k141_73_92

83. Acetyl-CoA:hexanoate-CoA transferase, EC 2.8.3.8
   Acetyl-CoA + Hexanoate (n-C6:0) -> Acetate + Hexanoyl-CoA (n-C6:0CoA)  (cytosol)

84. B-galactosidase, EC 3.2.1.108, 3.2.1.23
   H2O + Lactose -> D-Galactose + D-Glucose  (cytosol)
   Genes: k141_40_19 or k141_73_178 or k141_77_194

85. B-galactosidase, EC 3.2.1.108, 3.2.1.23
   H2O + Lactose -> D-Galactose + D-Glucose  (periplasm)
   Genes: k141_73_189

86. Malate decarboxylating oxidoreductase (decarboxylating), EC 1.1.1.83
   D-Malate + NAD+ -> CO2 + NADH + Pyruvate  (cytosol)
   Genes: k141_14_21

87. 3-Methylbutanoyl-CoA:(acceptor) 2,3-oxidoreductase, EC 1.3.8.4, 1.3.8.7, 1.3.99.10
   FAD + Isovaleryl-CoA <-> 3-Methylbut-2-enoyl-CoA + FADH2  (cytosol)

88. 2-methylcitrate dehydratase, EC 4.2.1.79
   2-Methylcitrate -> Cis-2-Methylaconitate + H2O  (cytosol)

89. 2-methylisocitrate dehydratase, EC 4.2.1.99
   Cis-2-Methylaconitate + H2O <-> Methylisocitrate  (cytosol)
   Genes: k141_0_44

90. Methylmalonyl-CoA decarboxylase, EC 4.1.1.41, 4.1.1.9
   H+ + (S)-Methylmalonyl-CoA -> CO2 + Propanoyl-CoA  (cytosol)
   Genes: k141_69_7

91. Phosphate acetyltransferase, EC 2.3.1.222, 2.3.1.8
   Phosphate + Propanoyl-CoA -> CoA + Propanoyl phosphate  (cytosol)
   Genes: k141_40_13

92. Propionate kinase, EC 2.7.2.15
   ADP + Propanoyl phosphate <-> ATP + Propionate (n-C3:0)  (cytosol)
   Genes: k141_40_14

93. 2-Oxobutanoate formate lyase, EC 2.3.1.54
   2-Oxobutanoate + CoA -> Formate + Propanoyl-CoA  (cytosol)
   Genes: k141_31_13 or (k141_31_13 and k141_31_14)

94. Phosphoglycolate phosphatase, EC 3.1.3.18
   2-Phosphoglycolate + H2O -> Glycolate + Phosphate  (cytosol)
   Genes: k141_71_41 or k141_77_66

95. Phosphomannomutase, EC 5.4.2.8
   D-Mannose 1-phosphate <-> D-Mannose 6-phosphate  (cytosol)
   Genes: k141_28_1 or k141_42_19 or k141_50_39

96. Mannose 6-phosphate phosphatase
   H2O + D-Mannose 6-phosphate -> D-Mannose + Phosphate  (cytosol)
   Genes: k141_50_184 or k141_77_66

97. Hexokinase (D-mannose:ATP), EC 2.7.1.1, 2.7.1.7
   ATP + D-Mannose -> ADP + H+ + D-Mannose 6-phosphate  (cytosol)
   Genes: k141_0_98 or k141_73_266

98. Propane-1,2-diol:NADP+ 1-oxidoreductase, EC 1.1.1
   H+ + D-Lactaldehyde + NADPH -> (R)-Propane-1,2-diol + NADP+  (cytosol)
   Genes: k141_0_141

99. Ribulose-5-Phosphate Phosphatase
   H2O + D-Ribulose 5-phosphate -> Phosphate + D-Ribulose  (cytosol)
   Genes: k141_77_66

100. Sucrose hydrolyzing enzyme, EC 2.4.1.10, 2.4.1.4, 2.4.1.9, 3.2.1.10, 3.2.1.20, 3.2.1.26, 3.2.1.48
   H2O + Sucrose -> D-Fructose + D-Glucose  (cytosol)
   Genes: k141_45_5 or k141_45_62 or k141_73_27

101. Trehalose-6-phosphate hydrolase, EC 3.2.1.122, 3.2.1.93
   H2O + Alpha,alpha'-Trehalose 6-phosphate -> D-Glucose 6-phosphate + D-Glucose  (cytosol)
   Genes: k141_45_62

102. Uridine hydrolase, EC 3.2.2.3
   H2O + Uridine -> D-Ribose + Uracil  (cytosol)
   Genes: k141_73_30

103. Xylose isomerase, EC 5.3.1.5
   D-Xylose <-> D-Xylulose  (cytosol)
   Genes: k141_73_252

104. Xylulokinase, EC 2.7.1.17
   ATP + D-Xylulose -> ADP + H+ + D-Xylulose 5-phosphate  (cytosol)
   Genes: k141_0_140 or k141_48_16 or k141_73_238

Genes: k141_48_159, k141_42_25, k141_73_92, k141_74_31, k141_48_53, k141_73_30, k141_0_95, k141_45_6, k141_66_42, k141_73_283, k141_66_46, k141_77_114, k141_77_149, k141_73_151, k141_66_34, k141_71_25, k141_73_237, k141_73_266, k141_48_14, k141_73_126, k141_48_160, k141_48_161, k141_0_141, k141_68_5, k141_73_257, k141_0_9, k141_50_184, k141_77_66, k141_48_15, k141_73_27, k141_48_90, k141_0_96, k141_14_29, k141_45_47, k141_48_13, k141_0_131, k141_66_38, k141_0_140, k141_38_6, k141_48_16, k141_71_41, k141_73_70, k141_0_98, k141_0_100, k141_73_264, k141_0_120, k141_0_125, k141_66_31, k141_40_19, k141_73_178, k141_77_194, k141_73_189, k141_14_21, k141_50_182, k141_50_39, k141_0_44, k141_31_62, k141_45_62, k141_73_71, k141_12_35, k141_69_7, k141_45_60, k141_31_13, k141_31_14, k141_28_1, k141_42_19, k141_40_14, k141_40_13, k141_53_87, k141_45_5, k141_14_2, k141_24_3, k141_28_14, k141_73_285, k141_14_28, k141_73_252, k141_73_238